HOT1A3_Union_gapfill_model_SEED_model (wosnat/HOT1A3-model): Betalain biosynthesis
Organism: an organism or community that the file does not name
5 reactions and 7 genes.
The model file names no subsystems; reactions are grouped by the subsystem or pathway that their identifiers have in BiGG, VMH, KEGG or MetaCyc, so a group may be only a fragment of its pathway.

- UDP-glucose + Betanidin <=> UDP + Betanin in the cytosol_0. UDP-glucose:betanidin 5-O-beta-D-glucosyltransferase (EC 2.4.1.-), encoded by ACZ81_RS19380.
- Betanin + 1-Feruloyl-D-glucose <=> D-Glucose + Lampranthin II in the cytosol_0. 1-O-feruloyl-beta-D-glucose:betanin feruloyltransferase (EC 2.3.1.-), encoded by ACZ81_RS05380 or ACZ81_RS10455 or ACZ81_RS05590 or ACZ81_RS13790 or ACZ81_RS13925 or ACZ81_RS04785.
- Amaranthin + 1-Feruloyl-D-glucose <=> D-Glucose + Celosianin II in the cytosol_0. 1-O-feruloyl-beta-D-glucose:amaranthin feruloyltransferase (EC 2.3.1.-), encoded by ACZ81_RS13925 or ACZ81_RS04785 or ACZ81_RS10455 or ACZ81_RS05380 or ACZ81_RS13790 or ACZ81_RS05590.
- UDPglucuronate + Betanin <=> UDP + Amaranthin in the cytosol_0. UDP-glucuronate:betanin beta-D-glucuronosyltransferase (EC 2.4.1.-), encoded by ACZ81_RS19380.
- UDP-glucose + Betanidin <=> UDP + Gomphrenin-I in the cytosol_0. UDP-glucose:betanidin 6-O-beta-D-glucosyltransferase (EC 2.4.1.-), encoded by ACZ81_RS19380.